A KEGG organism pathway
Organism: Burkholderia multivorans ATCC BAA-247 (Prokaryotes > Bacteria > Betaproteobacteria > Burkholderia)
Derived from the reference map by orthology, which does not show that the pathway is active here.

Reactions:
* Palmitoyl-CoA => Hexadecanoic acid. Palmitoyl-CoA + H2O <=> CoA + Hexadecanoic acid (R01274, EC 3.1.2.2, 3.1.2.-). Catalysed by acyl-CoA thioesterase I: NP80_1979; acyl-CoA thioesterase: NP80_2849.
* Stearoyl-CoA => Oleoyl-CoA. Stearoyl-CoA + 2 Ferrocytochrome b5 + Oxygen + 2 H+ <=> Oleoyl-CoA + 2 Ferricytochrome b5 + 2 H2O (R02222, EC 1.14.19.1). Catalysed by stearoyl-CoA desaturase (Delta-9 desaturase): NP80_2651.
* Palmitoyl-CoA => Palmitoleoyl-CoA. Palmitoyl-CoA + 2 Ferrocytochrome b5 + Oxygen + 2 H+ <=> Palmitoleoyl-CoA + 2 Ferricytochrome b5 + 2 H2O (R12173, EC 1.14.19.1). Catalysed by stearoyl-CoA desaturase (Delta-9 desaturase): NP80_2651.

This pathway is Biosynthesis of unsaturated fatty acids - Burkholderia multivorans ATCC BAA-247.
KEGG pathway bmul01040
Class: Metabolism > Lipid metabolism
